Dioxin degradation in Mycoplasma hominis (strain ATCC 23114 / NBRC 14850 / NCTC 10111 / PG21)
Subsystem of Path2Models BMID000000141306, a genome-scale metabolic model of Mycoplasma hominis (strain ATCC 23114 / NBRC 14850 / NCTC 10111 / PG21). It holds 1 reaction.
The model assigns no subsystems; reactions are grouped by the KEGG pathway of their KEGG reaction, so a group may be only a fragment of its pathway. Arrows are two-way because the pipeline did not curate directions.

1. acetaldehyde:NAD+ oxidoreductase (CoA-acetylating), EC 1.2.1.10
   H(+) + NADH(2-) + acetyl-CoA(4-) ⇌ CoA + acetaldehyde + NAD(+)  (intracellular)
   KEGG R00228